De Novo Triacylglycerol Biosynthesis TG(i-20:0/i-22:0/22:0) (SMP0040661, PW041565)

Organism: Homo sapiens
Category: Metabolic

Description:
A triglyceride (TG, triacylglycerol, TAG, or triacylglyceride) is an ester derived from glycerol and three fatty acids. Triglycerides are the main constituents of body fat in humans and other animals, as well as vegetable fat. They are also present in the blood to enable the bidirectional transference of adipose fat and blood glucose from the liver, and are a major component of human skin oils. (Wikipedia) De novo biosynthesis of triglycerides is also known as the phosphatidic acid pathway, and it is mainly associated with the liver and adipose tissue. All membrane-localized enzymes are coloured dark green in the image. First, dihydroxyacetone phosphate (or glycerone phosphate) from glycolysis is used by the cytosolic enzyme glycerol-3-phosphate dehydrogenase [NAD(+)] to synthesize sn-glycerol 3-phosphate. Second, the mitochondrial outer membrane enzyme glycerol-3-phosphate acyltransferase esterifies an acyl-group to the sn-1 position of sn-glycerol 3-phosphate to form 1-acyl-sn-glycerol 3-phosphate (lysophosphatidic acid or LPA). The next three steps are localized to the endoplasmic reticulum membrane. The enzyme 1-acyl-sn-glycerol-3-phosphate acyltransferase converts LPA into phosphatidic acid (1,2-diacyl-sn-glycerol 3-phosphate) by esterifying an acyl-group to the sn-2 position of the glycerol backbone. Next, magnesium-dependent phosphatidate phosphatase catalyzes the conversion of phosphatidic acid into diacylglycerol. Last, the enzyme diacylglycerol O-acyltransferase synthesizes triacylglycerol from diacylglycerol and a fatty acyl-CoA.

Proteins:
Glycerol-3-phosphate acyltransferase 1, mitochondrial (GPAM, Q9HCL2); Glycerol-3-phosphate dehydrogenase [NAD(+)], cytoplasmic (GPD1, P21695); 1-acyl-sn-glycerol-3-phosphate acyltransferase alpha (AGPAT1, Q99943); Diacylglycerol O-acyltransferase 1 (DGAT1, O75907); Phosphatidate phosphatase LPIN1 (LPIN1, Q14693)

Metabolites:
Coenzyme A; DG(i-20:0/i-22:0/0:0); Dihydroxyacetone phosphate; Docosanoyl-CoA; Glycerol 3-phosphate; Hydrogen Ion; Isodocosanoyl-CoA; Isoeicosanoyl-CoA; LPA(i-20:0/0:0); NAD; NADH; PA(i-20:0/i-22:0); Phosphate; TG(i-20:0/i-22:0/22:0); Water

Steps:
1. NADH + Dihydroxyacetone phosphate + Hydrogen Ion => NAD + Glycerol 3-phosphate; catalyst: Glycerol-3-phosphate dehydrogenase [NAD(+)], cytoplasmic (GPD1)
2. Isoeicosanoyl-CoA + Glycerol 3-phosphate => Coenzyme A + LPA(i-20:0/0:0); catalyst: Glycerol-3-phosphate acyltransferase 1, mitochondrial (GPAM)
3. LPA(i-20:0/0:0) + Isodocosanoyl-CoA => Coenzyme A + PA(i-20:0/i-22:0); catalyst: 1-acyl-sn-glycerol-3-phosphate acyltransferase alpha (AGPAT1)
4. Water + PA(i-20:0/i-22:0) => DG(i-20:0/i-22:0/0:0) + Phosphate; catalyst: Phosphatidate phosphatase LPIN1 (LPIN1)
5. Docosanoyl-CoA + DG(i-20:0/i-22:0/0:0) => Coenzyme A + TG(i-20:0/i-22:0/22:0); catalyst: Diacylglycerol O-acyltransferase 1 (DGAT1)

Linked pathways:
Glycolysis via Dihydroxyacetone phosphate

References:
PMID 18238778, PMID 21873652, PMID 16214399, PMID 8944226, PMID 24549054, PMID 7772607, PMID 14702039, PMID 17974005